Tricarboxylic acid cycle and glyoxylate/dicarboxylate metabolism in Homo sapiens
Subsystem of blankName (saracardoso/Metabolic_Models), a genome-scale metabolic model of Homo sapiens. It holds 47 reactions and 53 genes.

1. MAR04111, EC 1.1.1.42
   H+ + oxalosuccinate => AKG + CO2  (cytosol)
   Genes: IDH1 or IDH2
   Evidence: PMID 16489927, 9866202 Closed in the default model.

2. MAR04112, EC 1.1.1.42
   H+ + oxalosuccinate => AKG + CO2  (mitochondria)
   Genes: IDH1 or IDH2
   Evidence: PMID 16489927, 9866202 Closed in the default model.

3. MAR04209, EC 1.2.4.2
   AKG + H+ + thiamin-PP => 3-carboxy-1-hydroxypropyl-ThPP + CO2  (mitochondria)
   Genes: OGDH or DHTKD1 or OGDHL
   Evidence: PMID 10676873, 3207422 Closed in the default model.

4. MAR06413, EC 1.2.4.2
   3-carboxy-1-hydroxypropyl-ThPP + lipoamide => S-succinyldihydrolipoamide + thiamin-PP  (mitochondria)
   Genes: OGDH or DHTKD1 or OGDHL
   Evidence: PMID 10676873 Closed in the default model.

5. MAR06414, EC 2.3.1.61
   CoA + S-succinyldihydrolipoamide => dihydrolipoamide + succinyl-CoA  (mitochondria)
   Genes: DLST
   Evidence: PMID 8076640, 9620315 Closed in the default model.

6. MAR03787, EC 2.8.3.5
   acetoacetate + succinyl-CoA => acetoacetyl-CoA + succinate  (mitochondria)
   Genes: OXCT1 or OXCT2
   Evidence: PMID 8751852 Closed in the default model.

7. MAR04147, EC 6.2.1.4
   CoA + GTP + succinate <=> GDP + Pi + succinyl-CoA  (mitochondria)
   Genes: (SUCLG1 and SUCLG2) or (SUCLA2 and SUCLG1)
   Evidence: PMID 2943604, 3422742, 3956747, 9765291

8. MAR04152, EC 6.2.1.5
   ADP + Pi + succinyl-CoA <=> ATP + CoA + succinate  (mitochondria)
   Genes: (SUCLG1 and SUCLG2) or (SUCLA2 and SUCLG1)
   Evidence: PMID 2943604, 3956747, 9765291

9. MAR04652, EC 1.3.5.1
   fumarate + ubiquinol <=> succinate + ubiquinone  (mitochondria)
   Genes: SDHA and SDHB and SDHC and SDHD
   Evidence: PMID 2843227

10. MAR08743, EC 1.3.5.1
   FADH2 + fumarate <=> FAD + succinate  (mitochondria)
   Genes: SDHA and SDHB and SDHC and SDHD

11. MAR05297, EC 1.2.4.2
   AKG + CoA + NAD+ => CO2 + NADH + succinyl-CoA  (mitochondria)
   Genes: DLD and OGDH and DLST
   Evidence: PMID 18004749, 18206986, 3207422

12. MAR06411, EC 1.2.4.2
   AKG + H+ + lipoamide => CO2 + S-succinyldihydrolipoamide  (mitochondria)
   Genes: OGDH or DHTKD1 or OGDHL
   Evidence: PMID 10676873 Closed in the default model.

13. MAR04113, EC 1.1.1.42
   H+ + oxalosuccinate => AKG + CO2  (peroxisome)
   Genes: IDH1 or IDH2
   Evidence: PMID 16489927, 9866202 Closed in the default model.

14. MAR04149, EC 2.3.3.8
   ATP + citrate + CoA => acetyl-CoA + ADP + OAA + Pi  (cytosol)
   Genes: ACLY
   Evidence: PMID 1371749, 7417478

15. MAR04139, EC 1.1.1.37
   H+ + NADH + OAA => malate + NAD+  (cytosol)
   Genes: MDH1 or MDH1B
   Evidence: PMID 6625603, 7305925 Closed in the default model.

16. MAR04408, EC 4.2.1.2
   fumarate + H2O => malate  (cytosol)
   Genes: FH
   Evidence: PMID 7287666 Closed in the default model.

17. MAR04410, EC 4.2.1.2
   fumarate + H2O => malate  (mitochondria)
   Genes: FH
   Evidence: PMID 7287666 Closed in the default model.

18. MAR04141, EC 1.1.1.37
   H+ + NADH + OAA <=> malate + NAD+  (mitochondria)
   Genes: MDH2
   Evidence: PMID 6625603, 7305925

19. MAR04454, EC 4.2.1.3
   citrate <=> isocitrate  (cytosol)
   Genes: ACO1 or IREB2
   Evidence: PMID 15263083, 16511074

20. MAR00710, EC 1.1.1.42
   isocitrate + NADP+ => AKG + CO2 + NADPH  (cytosol)
   Genes: IDH1 or IDH2
   Evidence: PMID 10521434, 15173171

21. MAR04458, EC 4.2.1.3
   cis-aconitate + H2O => citrate  (mitochondria)
   Genes: ACO2 or ACO1
   Evidence: PMID 15263083, 16511074 Closed in the default model.

22. MAR04145, EC 2.3.3.1, 2.3.3.3
   citrate + CoA + H+ <=> acetyl-CoA + H2O + OAA  (mitochondria)
   Genes: CS
   Evidence: PMID 12549038

23. MAR04456, EC 4.2.1.3
   citrate <=> isocitrate  (mitochondria)
   Genes: ACO2 or ACO1
   Evidence: PMID 15263083, 16511074

24. MAR03957, EC 1.1.1.41
   isocitrate + NAD+ => AKG + CO2 + NADH  (mitochondria)
   Genes: IDH3G or IDH3B or IDH3A Closed in the default model.

25. MAR03958, EC 1.1.1.42
   isocitrate + NADP+ => AKG + CO2 + NADPH  (mitochondria)
   Genes: IDH1 or IDH2 Closed in the default model.

26. MAR05294, EC 4.1.-.-
   citrate => acetate + OAA  (mitochondria)
   Genes: CLYBL
   Evidence: PMID 11741334 Closed in the default model.

27. MAR04465, EC 1.1.1.79, 1.1.1.81
   H+ + hydroxypyruvate + NADPH => glycerate + NADP+  (cytosol)
   Genes: GRHPR
   Evidence: PMID 2689175, 4835376, 8120891, 9463747 Closed in the default model.

28. MAR08781
   ATP + glycerate => 2-phospho-D-glycerate + ADP + H+  (cytosol) Closed in the default model.

29. MAR04585, EC 1.1.1.42
   H+ + NADPH + oxalosuccinate => isocitrate + NADP+  (cytosol)
   Genes: IDH1 or IDH2
   Evidence: PMID 10521434, 16489927, 9866202 Closed in the default model.

30. MAR04586, EC 1.1.1.42
   H+ + NADPH + oxalosuccinate => isocitrate + NADP+  (mitochondria)
   Genes: IDH1 or IDH2
   Evidence: PMID 10521434, 16489927, 9866202 Closed in the default model.

31. MAR04587, EC 1.1.1.42
   H+ + NADPH + oxalosuccinate => isocitrate + NADP+  (peroxisome)
   Genes: IDH1 or IDH2
   Evidence: PMID 10521434, 16489927, 9866202 Closed in the default model.

32. MAR04588, EC 1.1.1.42
   H+ + NADH + oxalosuccinate => isocitrate + NAD+  (mitochondria)
   Genes: IDH1 or IDH2
   Evidence: PMID 10521434, 16489927, 18484410, 9866202 Closed in the default model.

33. MAR04589, EC 4.2.1.3
   cis-aconitate + H2O => isocitrate  (mitochondria)
   Genes: ACO2 or ACO1
   Evidence: PMID 15263083, 16511074 Closed in the default model.

34. MAR07706, EC 1.1.3.15
   glycolate + O2 => glyoxalate + H2O2  (peroxisome)
   Genes: HAO1 or HAO2 Closed in the default model.

35. MAR07704, EC 1.1.3.15
   glyoxalate + H2O + O2 => H+ + H2O2 + oxalate  (peroxisome)
   Genes: HAO1 or HAO2 Closed in the default model.

36. MAR08772, EC 2.7.1.3
   ATP + D-xylulose => ADP + D-xylulose-1-phosphate + H+  (cytosol)
   Genes: KHK Closed in the default model.

37. MAR08773, EC 4.1.2.13
   D-xylulose-1-phosphate => DHAP + glycolaldehyde  (cytosol)
   Genes: ALDOC or ALDOB or ALDOA or LOC112694756 Closed in the default model.

38. MAR08775, EC 1.2.1.4, 1.2.1.5
   glycolaldehyde + H2O + NAD+ => glycolate + 2 H+ + NADH  (cytosol)
   Genes: ALDH3B1 or ALDH3A2 or ALDH3A1 or ALDH3B2 or ALDH9A1 or ALDH7A1 or ALDH1A3

39. MAR08774
   H+ + hydroxypyruvate => CO2 + glycolaldehyde  (cytosol)

40. MAR08777
   H+ + hydroxypyruvate => CO2 + glycolaldehyde  (mitochondria) Closed in the default model.

41. MAR08778, EC 1.2.1.3
   glycolaldehyde + H2O + NAD+ => glycolate + 2 H+ + NADH  (mitochondria)
   Genes: ALDH3A2 or ALDH2 or ALDH1B1 or ALDH9A1 or ALDH7A1 Closed in the default model.

42. MAR08779
   glyoxalate + H+ + NADPH => glycolate + NADP+  (mitochondria)
   Genes: GRHPR Closed in the default model.

43. MAR08780, EC 1.1.1.27
   glyoxalate + H2O + NAD+ => 2 H+ + NADH + oxalate  (cytosol)
   Genes: LDHB or UEVLD or LDHC or LDHAL6A or LDHD or LDHAL6B

44. MAR08782, EC 1.1.1.79, 1.1.1.81
   H+ + hydroxypyruvate + NADH => glycerate + NAD+  (cytosol)
   Genes: GRHPR Closed in the default model.

45. Hydroxypyruvate Reductase (NADH), EC 1.1.1.27
   3 H+ + 2 hydroxypyruvate + NADH => NAD+ + 2 (S)-Glycerate  (cytosol)
   Genes: (LDHB and LDHA) or LDHB or LDHA or LDHC or LDHAL6A or LDHD or LDHAL6B
   Evidence: PMID 14635115, 5635456

46. Malate Dehydrogenase, Peroxisomal
   NAD+ + malate <=> H+ + NADH + OAA  (peroxisome)
   Evidence: PMID 17173541

47. Citrate Lyase, EC 4.1.3.6
   citrate => acetate + OAA  (cytosol)
   Genes: CLYBL
   Evidence: PMID 11741334 Closed in the default model.